One subsystem of Path2Models BMID000000141197, a genome-scale metabolic model of Asticcacaulis excentricus (strain ATCC 15261 / DSM 4724 / VKM B-1370 / CB 48): 3 reactions and 3 genes.
The model assigns no subsystems; reactions are grouped by the KEGG pathway of their KEGG reaction, so a group may be only a fragment of its pathway. Arrows are two-way because the pipeline did not curate directions.

1. L-Valine:2-oxoglutarate aminotransferase, EC 2.6.1.42, 2.6.1.6
   3-methyl-2-oxobutanoate + L-glutamate <=> L-valine zwitterion + 2-oxoglutarate  (intracellular)
   Genes: Astex_0710 or Astex_2035 or MetaCyc_GJ7A_718_MONOMER

2. L-Isoleucine:2-oxoglutarate aminotransferase, EC 2.6.1.42, 2.6.1.67
   2-oxoglutarate + L-isoleucine zwitterion <=> (S)-3-methyl-2-oxovalerate + L-glutamate  (intracellular)
   Genes: Astex_0710 or Astex_2035 or MetaCyc_GJ7A_718_MONOMER

3. L-Leucine:2-oxoglutarate aminotransferase, EC 2.6.1.42, 2.6.1.6, 2.6.1.67
   4-methyl-2-oxopentanoate + L-glutamate <=> L-leucine zwitterion + 2-oxoglutarate  (intracellular)
   Genes: Astex_0710 or Astex_2035 or MetaCyc_GJ7A_718_MONOMER

Genes: Astex_0710, Astex_2035, MetaCyc_GJ7A_718_MONOMER

Subsystem: Glucosinolate biosynthesis